Cardiolipin Biosynthesis CL(16:0/22:5(7Z,10Z,13Z,16Z,19Z)/22:5(7Z,10Z,13Z,16Z,19Z)/18:1(11Z)) (SMP0077638, PW078654)

Organism: Bos taurus
Category: Metabolic

Reactions and transport:
1. NADH + Dihydroxyacetone phosphate + Hydrogen Ion => NAD + Glycerol 3-phosphate; catalysed by Glycerol-3-phosphate dehydrogenase [NAD(+)], cytoplasmic (GPD1)
2. Palmityl-CoA + Glycerol 3-phosphate => Coenzyme A + LPA(16:0/0:0); catalysed by Dihydroxyacetone phosphate acyltransferase (GNPAT)
3. Clupanodonoyl-CoA + LPA(16:0/0:0) => Coenzyme A + PA(16:0/22:5(7Z,10Z,13Z,16Z,19Z)); catalysed by 1-acyl-sn-glycerol-3-phosphate acyltransferase delta (AGPAT4)
4. Transport: PA(16:0/22:5(7Z,10Z,13Z,16Z,19Z)) [Mitochondrial Outer Membrane] => PA(16:0/22:5(7Z,10Z,13Z,16Z,19Z)) [Mitochondrial Inner Membrane]
5. PA(16:0/22:5(7Z,10Z,13Z,16Z,19Z)) + Cytidine triphosphate => CDP-DG(16:0/22:5(7Z,10Z,13Z,16Z,19Z)) + Pyrophosphate; catalysed by Phosphatidate cytidylyltransferase 2 (CDS2); EC 2.7.7.41
6. CDP-DG(16:0/22:5(7Z,10Z,13Z,16Z,19Z)) + Glycerol 3-phosphate => Cytidine monophosphate + PGP(16:0/22:5(7Z,10Z,13Z,16Z,19Z)); catalysed by CDP-diacylglycerol--glycerol-3-phosphate 3-phosphatidyltransferase, mitochondrial (PGS1); EC 2.7.8.5
7. Water + PGP(16:0/22:5(7Z,10Z,13Z,16Z,19Z)) => PG(16:0/22:5(7Z,10Z,13Z,16Z,19Z)) + Phosphate; catalysed by Protein tyrosine phosphatase, mitochondrial 1 (PTPMT1)
8. CDP-DG(22:5(7Z,10Z,13Z,16Z,19Z)/18:1(11Z)) + PG(16:0/22:5(7Z,10Z,13Z,16Z,19Z)) => Cytidine monophosphate + CL(16:0/22:5(7Z,10Z,13Z,16Z,19Z)/22:5(7Z,10Z,13Z,16Z,19Z)/18:1(11Z)); catalysed by CRLS1 protein (CRLS1)

Linked pathways:
Glycolysis via Dihydroxyacetone phosphate

Proteins:
Glycerol-3-phosphate dehydrogenase [NAD(+)], cytoplasmic (GPD1, Q5EA88); Phosphatidate cytidylyltransferase 2 (CDS2, A0JNC1); Dihydroxyacetone phosphate acyltransferase (GNPAT, A4IF87); CDP-diacylglycerol--glycerol-3-phosphate 3-phosphatidyltransferase, mitochondrial (PGS1, Q2KJ28); CRLS1 protein (CRLS1, A5PJS7); Protein tyrosine phosphatase, mitochondrial 1 (PTPMT1, Q2NKZ7); 1-acyl-sn-glycerol-3-phosphate acyltransferase delta (AGPAT4, Q5E9R2)

Metabolites:
CDP-DG(16:0/22:5(7Z,10Z,13Z,16Z,19Z)); CDP-DG(22:5(7Z,10Z,13Z,16Z,19Z)/18:1(11Z)); CL(16:0/22:5(7Z,10Z,13Z,16Z,19Z)/22:5(7Z,10Z,13Z,16Z,19Z)/18:1(11Z)); Clupanodonoyl-CoA; Coenzyme A; Cytidine monophosphate; Cytidine triphosphate; Dihydroxyacetone phosphate; Glycerol 3-phosphate; Hydrogen Ion; LPA(16:0/0:0); NAD; NADH; PA(16:0/22:5(7Z,10Z,13Z,16Z,19Z)); PG(16:0/22:5(7Z,10Z,13Z,16Z,19Z)); PGP(16:0/22:5(7Z,10Z,13Z,16Z,19Z)); Palmityl-CoA; Phosphate; Pyrophosphate; Water

Summary:
Cardiolipin (CL) is an important component of the inner mitochondrial membrane where it constitutes about 20% of the total lipid composition. It is essential for the optimal function of numerous enzymes that are involved in mitochondrial energy metabolism. (Wikipedia) Cardiolipin biosynthesis occurs mainly in the mitochondria, but there also exists an alternative synthesis route for CDP-diacylglycerol that takes place in the endoplasmic reticulum. This second route may supplement this pathway. All membrane-localized enzymes are coloured dark green in the image. First, dihydroxyacetone phosphate (or glycerone phosphate) from glycolysis is used by the cytosolic enzyme glycerol-3-phosphate dehydrogenase [NAD(+)] to synthesize sn-glycerol 3-phosphate. Second, the mitochondrial outer membrane enzyme glycerol-3-phosphate acyltransferase esterifies an acyl-group to the sn-1 position of sn-glycerol 3-phosphate to form 1-acyl-sn-glycerol 3-phosphate (lysophosphatidic acid or LPA). Third, the enzyme 1-acyl-sn-glycerol-3-phosphate acyltransferase converts LPA into phosphatidic acid (PA or 1,2-diacyl-sn-glycerol 3-phosphate) by esterifying an acyl-group to the sn-2 position of the glycerol backbone. PA is then transferred to the inner mitochondrial membrane to continue cardiolipin synthesis. Fourth, magnesium-dependent phosphatidate cytidylyltransferase catalyzes the conversion of PA into CDP-diacylglycerol. Fifth, CDP-diacylglycerol--glycerol-3-phosphate 3-phosphatidyltransferase synthesizes phosphatidylglycerophosphate (PGP). Sixth, phosphatidylglycerophosphatase and protein-tyrosine phosphatase dephosphorylates PGP to form phosphatidylglycerol (PG). Last, cardiolipin synthase catalyzes the synthesis of cardiolipin by transferring a phosphatidyl group from a second CDP-diacylglycerol to PG. It requires a divalent metal cation cofactor.